One subsystem of 28445.10 (emmamglass/ProbioticsAndWomensHealth), a genome-scale metabolic model of Mycobacterium intermedium: 36 reactions and 136 genes.
The model file names no subsystems; reactions are grouped by the subsystem or pathway that their identifiers have in BiGG, VMH, KEGG or MetaCyc, so a group may be only a fragment of its pathway.
Identifiers like aalg:AREALGSMS7_02917 are KEGG genes, often of other species, which seem to stand in for this genome's matching genes.

1. 2-(1,2-Epoxy-1,2-Dihydrophenyl)Acetyl-Coa Isomerase, EC 5.3.3.18
   2-Oxepin-2(3H)-ylideneacetyl-CoA => 2-(1,2-Epoxy-1,2-dihydrophenyl)acetyl-CoA  (cytosol)
   Genes: aalg:AREALGSMS7_02917 or mabl:MMASJCM_1022 or arj:DOM24_06785 or ntp:CRH09_39235 or paut:Pdca_50600 or ams:AMIS_25570 or psuu:Psuf_001480 or aoi:AORI_2881 or mchi:AN480_08110 or mrh:MycrhN_6188 or mchi:AN480_09905 or mab:MAB_0905 or mter:4434518_02923 or mthn:4412656_03733 or bne:DA69_10250

2. 2,3-Dehydroadipyl-Coa Hydratase, EC 4.2.1.17
   (3S)-3-Hydroxyadipyl-CoA <=> H2O + 5-Carboxy-2-pentenoyl-CoA  (cytosol)
   Genes: dex:HWD60_13890 or cvi:CV_2485 or mtu:Rv3039c or mtu:Rv2831 or mpa:MAP_0683 or mfj:MFLOJ_27980 or mav:MAV_1195 or mxe:MYXE_40140 or sdf:ACG33_12435 or myo:OEM_14500 or mkn:MKAN_19490 or mfj:MFLOJ_04870 or mhad:B586_14410 or mcht:MCHIJ_42380 or mul:MUL_0713 or mnv:MNVI_41780 or mhad:B586_05760 or mav:MAV_3307 or mkn:MKAN_09340 or pmad:BAY61_11025 or mli:MULP_04610 or mrh:MycrhN_6191 or mdu:MDUV_28980 or mfj:MFLOJ_40860 or mpa:MAP_1486c or mye:AB431_14425 or mdu:MDUV_29230 or mfj:MFLOJ_18490 or mhas:MHAS_00736 or mmv:MYCMA_0431 or msa:Mycsm_00967 or mkn:MKAN_11570 or mid:MIP_01012 or mkn:MKAN_07455 or mhad:B586_06350 or mshg:MSG_02533 or mthn:4412656_03738 or mkn:MKAN_13990 or stri:C7M71_000520 or mthn:4412656_03735 or mkn:MKAN_16625 or mkn:MKAN_16660 or mhad:B586_03625 or mnv:MNVI_45510

3. 3-oxo-5,6-dehydrosuberyl-CoA thiolase, EC 2.3.1.16
   (5Z)-7-carboxy-3-oxohept-5-enoyl-CoA + CoA <=> 5-Carboxy-2-pentenoyl-CoA + Acetyl-CoA  (cytosol)
   Genes: aalg:AREALGSMS7_02917 or mabl:MMASJCM_1022 or arj:DOM24_06785 or ntp:CRH09_39235 or paut:Pdca_50600 or ams:AMIS_25570 or psuu:Psuf_001480 or aoi:AORI_2881 or mchi:AN480_08110 or mrh:MycrhN_6188 or mchi:AN480_09905 or mab:MAB_0905 or mter:4434518_02923 or mthn:4412656_03733 or bne:DA69_10250

4. Succinyl-CoA:acetyl-CoA C-acyltransferase, EC 2.3.1.-, 2.3.1.16, 2.3.1.174
   Acetyl-CoA + Succinyl-CoA <=> 3-Oxoadipyl-CoA + CoA  (cytosol)
   Genes: mgi:Mflv_2025 or mshg:MSG_01227 or mkn:MKAN_10280 or mia:OCU_11800 or mfj:MFLOJ_23590 or mkn:MKAN_09965

5. 3-Hydroxyadipyl-Coa Dehydrogenase, EC 1.1.1.157, 1.1.1.35
   NAD + (3S)-3-Hydroxyadipyl-CoA <=> NADH + H+ + 3-Oxoadipyl-CoA  (cytosol)
   Genes: mhad:B586_05760 or mfj:MFLOJ_27850 or mul:MUL_2558

6. Acetaldehyde Dehydrogenase (Acetylating), EC 1.2.1.10
   NAD + CoA + Acetaldehyde <=> NADH + Acetyl-CoA + H+  (cytosol)
   Genes: mnv:MNVI_12170 or mva:Mvan_0596 or mkn:MKAN_22935

7. 3-(3-Hydroxyphenyl)Propanoate,Nadh:Oxygen Oxidoreductase (2-Hydroxylating), EC 1.14.13.127
   Dihydro-3-coumaric acid + NADH + O2 + H+ => 2,3-Dihydroxyphenylpropanoate + H2O + NAD  (cytosol)
   Genes: bgl:bglu_1g08560 or mfj:MFLOJ_03380 or roo:G5S37_12710 or mfj:MFLOJ_43000 or mkn:MKAN_22325

8. 2,3-dihydroxypheylpropionate 1,2-dioxygenase, EC 1.13.11.16
   O2 + 2,3-Dihydroxyphenylpropanoate => H+ + 2-Hydroxy-6-oxonona-2,4-diene-1,9-dioate  (cytosol)
   Genes: mchi:AN480_04830

9. 2-Hydroxy-6-Oxonona-2,4-Diene-1,9-Dioate Succinylhydrolase, EC 3.7.1.-, 3.7.1.14
   2-Hydroxy-6-oxonona-2,4-diene-1,9-dioate + H2O => Succinate + H+ + Oxopent-4-enoate  (cytosol)
   Genes: mit:OCO_07940 or fbe:FF125_08235 or rdi:CMV14_09410 or fre:Franean1_3934 or tcu:Tcur_3522 or mpa:MAP_0693

10. 2-oxopent-4-enoate hydratase, EC 4.2.1.80
   Oxopent-4-enoate + H2O <=> 4-Hydroxy-2-oxovalerate  (cytosol)
   Genes: mmi:MMAR_5023

11. 4-Hydroxy-2-Oxopentanoate Pyruvate-Lyase (Acetaldehyde-Forming), EC 4.1.3.39
   Pyruvate + Acetaldehyde <=> 4-Hydroxy-2-oxovalerate  (cytosol)
   Genes: mmi:MMAR_5021 or mft:XA26_21640

12. (2E)-3-(3-Hydroxyphenyl)Prop-2-Enoate,Nadh:Oxygen Oxidoreductase (2-Hydroxylating), EC 1.14.13.127
   3-Coumaric acid + NADH + O2 + H+ => 2,3-dihydroxicinnamic acid + H2O + NAD  (cytosol)
   Genes: bgl:bglu_1g08560 or mfj:MFLOJ_03380 or roo:G5S37_12710 or mfj:MFLOJ_43000 or mkn:MKAN_22325

13. 2,3-dihydroxycinnamate 1,2-dioxygenase, EC 1.13.11.16
   O2 + 2,3-dihydroxicinnamic acid => 2-Hydroxy-6-ketononatrienedioate + H+  (cytosol)
   Genes: mchi:AN480_04830

14. 2-hydroxy-6-ketononotrienedioate hydrolase, EC 3.7.1.-, 3.7.1.14
   2-Hydroxy-6-ketononatrienedioate + H2O => Fumarate + Oxopent-4-enoate + H+  (cytosol)
   Genes: mit:OCO_07940 or fbe:FF125_08235 or rdi:CMV14_09410 or fre:Franean1_3934 or tcu:Tcur_3522 or mpa:MAP_0693

15. Phenylpyruvate Dioxygenase, EC 1.13.11.27
   Phenylpyruvate + O2 => 2-Hydroxyphenylacetate + CO2  (cytosol)
   Genes: paut:Pdca_45190

16. Phenylalanine Transaminase, EC 2.6.1.1, 2.6.1.5, 2.6.1.57
   L-Glutamate + Phenylpyruvate <=> L-Phenylalanine + 2-Oxoglutarate  (cytosol)
   Genes: mli:MULP_03541 or mhad:B586_18525 or mmae:MMARE11_23190 or kit:CFP65_3905 or mtu:Rv3772 or thep:DYI95_001560

17. L-Phenylalanine:Oxygen Oxidoreductase (Decarboxylating), EC 1.11.1.21, 1.11.1.7, 1.13.12.9
   O2 + L-Phenylalanine => H2O + CO2 + 2-Phenylacetamide  (cytosol)
   Genes: mav:MAV_2753

18. 2-phenylacetamide amidohydrolase, EC 3.5.1.4
   2-Phenylacetamide + H2O + H+ <=> PACT + NH3  (cytosol)
   Genes: mkn:MKAN_06715 or mrh:MycrhN_1728 or noz:DMB37_27875 or alo:CRK58048 or lagg:B0E33_10030 or mkn:MKAN_10420 or mnv:MNVI_08360 or mmi:MMAR_3673 or mcx:BN42_40883

19. Phenylacetate-Coa Ligase, EC 6.2.1.30
   ATP + CoA + PACT => PPi + AMP + 2 H+ + Phenylacetyl-CoA  (cytosol)
   Genes: dwd:DSCW_47150 or dalk:DSCA_28400 or gom:D7316_02613

20. R09840, EC 3.1.2.-
   Phenylacetyl-CoA + H2O => 2-phenylacetate + CoA + H+  (cytosol)
   Genes: fsy:FsymDg_2907 or mye:AB431_00465

21. Phenylacetyl-Coa:Oxygen Oxidoreductase (1,2-Epoxidizing), EC 1.14.13.149
   NADPH + O2 + H+ + Phenylacetyl-CoA => H2O + NADP + 2-(1,2-Epoxy-1,2-dihydrophenyl)acetyl-CoA  (cytosol)
   Genes: mab:MAB_0906 or mab:MAB_0908 or npn:JI59_20045 or rha:RHA1_ro02855 or kqi:F1D05_35305 or sfk:KY5_4108c or mmar:MODMU_2291 or led:BBK82_17055 or ndk:I601_2864

22. phenylacetyl-CoA:quinone oxidoreductase, EC 1.17.5.1
   H2O + 2 Chinone + Phenylacetyl-CoA <=> Phenylglyoxylyl-CoA + 2 Quinol  (cytosol)
   Genes: azd:CDA09_15515

23. phenylglyoxylyl-CoA hydrolase, EC 3.1.2.25
   H2O + Phenylglyoxylyl-CoA => CoA + H+ + Benzoylformate  (cytosol)
   Genes: azd:CDA09_15515

24. Aldehyde Dehydrogenase (Phenylacetaldehyde, Nad), EC 1.2.1.39, 1.2.1.5
   H2O + NAD + alpha-Tolualdehyde <=> NADH + H+ + PACT  (cytosol)
   Genes: mter:4434518_03487

25. L-Phenylalanine Ammonia-Lyase (Trans-Cinnamate-Forming), EC 4.3.1.24, 4.3.1.25, 4.3.1.5
   L-Phenylalanine => (E)-Cinnamate + NH3  (cytosol)

26. Phenylpropanoate:NAD+ delta2-oxidoreductase, EC 1.3.1.31
   (E)-Cinnamate + NADH + H+ <=> Phenylpropanoate + NAD  (cytosol)
   Genes: sanw:G7063_03600 or doe:DENOEST_0777

27. 3-phenylpropanoate,NADH:oxygen oxidoreductase (2,3-hydroxylating), EC 1.14.12.19
   NADH + O2 + H+ + Phenylpropanoate => cis-3-(3-carboxyethyl)-3,5-cyclohexadiene-1,2-diol + NAD  (cytosol)
   Genes: mid:MIP_03989 or rub:GBA63_09830 or strf:ASR50_01260 or mmae:MMARE11_09690 or mca:MCA0987

28. 3-(Cis-5,6-Dihydroxycyclohexa-1,3-Dien-1-Yl)Propanoate:Nad+ Oxidoreductase, EC 1.3.1.87
   cis-3-(3-carboxyethyl)-3,5-cyclohexadiene-1,2-diol + NAD => NADH + H+ + 2,3-Dihydroxyphenylpropanoate  (cytosol)
   Genes: mpa:MAP_2736

29. trans-Cinnamate,NADH:oxygen oxidoreductase (2,3-hydroxylating), EC 1.14.12.19
   NADH + O2 + H+ + (E)-Cinnamate => cis-3-(3-Carboxyethenyl)-3,5-cyclohexadiene-1,2-diol + NAD  (cytosol)
   Genes: mid:MIP_03989 or rub:GBA63_09830 or strf:ASR50_01260 or mmae:MMARE11_09690 or mca:MCA0987

30. (2E)-3-(Cis-5,6-Dihydroxycyclohexa-1,3-Dien-1-Yl)Prop-2-Enoate:Nad+ Oxidoreductase, EC 1.3.1.87
   cis-3-(3-Carboxyethenyl)-3,5-cyclohexadiene-1,2-diol + NAD => 2,3-dihydroxicinnamic acid + NADH + H+  (cytosol)
   Genes: mpa:MAP_2736

31. Caffeoyl-CoA O-methyltransferase, EC 2.1.1.104
   Caffeoyl-CoA + S-Adenosyl-L-methionine <=> Feruloyl-CoA + S-Adenosyl-homocysteine + H+  (cytosol)
   Genes: mbak:MSBR3_0820 or tco:Theco_1395 or rca:Rcas_1933

32. Aminephen-Rxn.P, EC 1.4.3.21, 1.4.3.4, 1.4.3.6
   Phenethylamine + H2O + O2 => alpha-Tolualdehyde + NH3 + H2O2  (cytosol)
   Genes: mche:BB28_01660 or mia:OCU_11590 or mcx:BN42_41214 or mtuc:J113_22075

33. Phenylethylalcohol:NAD+ oxidoreductase, EC 1.1.1.1, 1.1.1.90
   NADH + H+ + alpha-Tolualdehyde <=> 2-phenylethanol + NAD  (cytosol)
   Genes: psim:KR76_10885

34. 2-oxepin-2(3H)-ylideneacetyl-CoA hydrolyase, EC 3.3.2.12, 3.7.1.16
   2-Oxepin-2(3H)-ylideneacetyl-CoA + H2O <=> (5Z)-3,8-dioxooct-5-enoyl-CoA  (cytosol)
   Genes: mab:MAB_0900c

35. 3-Oxo-5,6-Dehydrosuberyl-Coa Semialdehyde:Nadp+ Oxidoreductase, EC 1.17.1.7, 1.2.1.91
   (5Z)-3,8-dioxooct-5-enoyl-CoA + H2O + NADP <=> (5Z)-7-carboxy-3-oxohept-5-enoyl-CoA + NADPH + 2 H+  (cytosol)
   Genes: mab:MAB_0900c

36. N-Benzoylglycine amidohydrolase, EC 3.5.1.32
   Hippurate + H2O <=> Glycine + Benzoate  (cytosol)
   Genes: reh:H16_B0605

Subsystem: Phenylalanine metabolism